# Carbon metabolism - Pseudarthrobacter psychrotolerans
KEGG pathway psey01200
Organism: Pseudarthrobacter psychrotolerans (Prokaryotes > Bacteria > Actinomycetota > Pseudarthrobacter)
Projected from a reference pathway through KEGG orthologs, so not all of it need apply to this organism.
Class: Pathway map

Carbon metabolism is the most basic aspect of life. This map presents an overall view of central carbon metabolism, where the number of carbons is shown for each compound denoted by a circle, excluding a cofactor (CoA, CoM, THF, or THMPT) that is replaced by an asterisk. The map contains carbon utilization pathways of glycolysis (map00010), pentose phosphate pathway (map00030), and citrate cycle (map00020), and six known carbon fixation pathways (map00710 and map00720) as well as some pathways of methane metabolism (map00680). The six carbon fixation pathways are: (1) reductive pentose phosphate cycle (Calvin cycle) in plants and cyanobacteria that perform oxygenic photosynthesis, (2) reductive citrate cycle in photosynthetic green sulfur bacteria and some chemolithoautotrophs, (3) 3-hydroxypropionate bi-cycle in photosynthetic green nonsulfur bacteria, two variants of 4-hydroxybutyrate pathways in Crenarchaeota called (4) hydroxypropionate-hydroxybutyrate cycle and (5) dicarboxylate-hydroxybutyrate cycle, and (6) reductive acetyl-CoA pathway in methanogenic bacteria.

Pentose phosphate pathway (Pentose phosphate cycle) (module M00004, complete in this genome):
(1) beta-D-Glucose 6-phosphate => D-Glucono-1,5-lactone 6-phosphate. beta-D-Glucose 6-phosphate + NADP+ <=> D-Glucono-1,5-lactone 6-phosphate + NADPH + H+ (R02736, EC 1.1.1.363, 1.1.1.49). Catalysed by glucose-6-phosphate 1-dehydrogenase: GU243_04305, GU243_06475, GU243_15470. Alternatively: beta-D-Glucose 6-phosphate + NAD+ <=> D-Glucono-1,5-lactone 6-phosphate + NADH + H+ (R10907, EC 1.1.1.363). Catalysed by glucose-6-phosphate 1-dehydrogenase: GU243_04305, GU243_06475, GU243_15470.
(2) D-Glucono-1,5-lactone 6-phosphate => 6-Phospho-D-gluconate. D-Glucono-1,5-lactone 6-phosphate + H2O <=> 6-Phospho-D-gluconate (R02035, EC 3.1.1.31). Catalysed by 6-phosphogluconolactonase: pgl (GU243_04295).
(3) 6-Phospho-D-gluconate => D-Ribulose 5-phosphate. 6-Phospho-D-gluconate + NADP+ <=> D-Ribulose 5-phosphate + CO2 + NADPH + H+ (R01528, EC 1.1.1.44). Catalysed by 6-phosphogluconate dehydrogenase: gndA (GU243_06285), gnd (GU243_15950). Alternatively: 6-Phospho-D-gluconate + NAD+ <=> D-Ribulose 5-phosphate + CO2 + NADH + H+ (R10221, EC 1.1.1.343). Catalysed by 6-phosphogluconate dehydrogenase: gndA, gnd.
(4) D-Ribulose 5-phosphate <=> D-Xylulose 5-phosphate (R01529, EC 5.1.3.1). Catalysed by ribulose-phosphate 3-epimerase: rpe (GU243_02845), rpe (GU243_15430).
(5) From the product of step 3: D-Ribulose 5-phosphate <=> D-Ribose 5-phosphate. D-Ribose 5-phosphate <=> D-Ribulose 5-phosphate (R01056, EC 5.3.1.6). Catalysed by ribose 5-phosphate isomerase B: GU243_03920, GU243_05115, GU243_05990, GU243_15425.
(6) D-Ribose 5-phosphate + D-Xylulose 5-phosphate <=> Sedoheptulose 7-phosphate + D-Glyceraldehyde 3-phosphate. Sedoheptulose 7-phosphate + D-Glyceraldehyde 3-phosphate <=> D-Ribose 5-phosphate + D-Xylulose 5-phosphate (R01641, EC 2.2.1.1). Catalysed by transketolase: GU243_01235, GU243_04320, GU243_15440.
(7) Sedoheptulose 7-phosphate + D-Glyceraldehyde 3-phosphate <=> D-Erythrose 4-phosphate + D-Fructose 6-phosphate (R08575, EC 2.2.1.2). Catalysed by transaldolase: tal (GU243_04315), tal (GU243_15435).
(8) D-Erythrose 4-phosphate + D-Xylulose 5-phosphate <=> D-Fructose 6-phosphate + D-Glyceraldehyde 3-phosphate. D-Fructose 6-phosphate + D-Glyceraldehyde 3-phosphate <=> D-Erythrose 4-phosphate + D-Xylulose 5-phosphate (R01067, EC 2.2.1.1). Catalysed by transketolase: GU243_01235, GU243_04320, GU243_15440.
(9) D-Fructose 6-phosphate <=> alpha-D-Glucose 6-phosphate. alpha-D-Glucose 6-phosphate <=> D-Fructose 6-phosphate (R13199, EC 5.3.1.9). Catalysed by glucose-6-phosphate isomerase: GU243_04310.
(10) alpha-D-Glucose 6-phosphate <=> beta-D-Glucose 6-phosphate (R02739, EC 5.3.1.9). Catalysed by glucose-6-phosphate isomerase: GU243_04310.

Glycolysis (Embden-Meyerhof pathway), glucose => pyruvate (module M00001, complete in this genome):
(1) alpha-D-Glucose => alpha-D-Glucose 6-phosphate. ATP + alpha-D-Glucose <=> ADP + alpha-D-Glucose 6-phosphate (R01786, EC 2.7.1.2). Catalysed by glucokinase: GU243_02150, GU243_11920, GU243_13475, GU243_17315. Alternatively: Polyphosphate + alpha-D-Glucose <=> Polyphosphate + alpha-D-Glucose 6-phosphate (R02189, EC 2.7.1.63). Catalysed by polyphosphate glucokinase: GU243_02340.
(2) alpha-D-Glucose 6-phosphate <=> D-Fructose 6-phosphate. Reaction R13199 (GU243_04310), as in step 9 of module M00004.
(3) D-Fructose 6-phosphate => D-Fructose 1,6-bisphosphate. ATP + D-Fructose 6-phosphate <=> ADP + D-Fructose 1,6-bisphosphate (R00756, EC 2.7.1.11). Catalysed by ATP-dependent phosphofructokinase / diphosphate-dependent phosphofructokinase: GU243_09745.
(4) D-Fructose 1,6-bisphosphate <=> Glycerone phosphate + D-Glyceraldehyde 3-phosphate (R01068, EC 4.1.2.13). Catalysed by fructose-bisphosphate aldolase, class II: GU243_11910, fbaA (GU243_15420), fbaA (GU243_18975).
(5) Glycerone phosphate <=> D-Glyceraldehyde 3-phosphate. D-Glyceraldehyde 3-phosphate <=> Glycerone phosphate (R01015, EC 5.3.1.1). Catalysed by triosephosphate isomerase (TIM): GU243_04280.
(6) D-Glyceraldehyde 3-phosphate <=> 3-Phospho-D-glyceroyl phosphate. D-Glyceraldehyde 3-phosphate + Orthophosphate + NAD+ <=> 3-Phospho-D-glyceroyl phosphate + NADH + H+ (R01061, EC 1.2.1.12). Catalysed by glyceraldehyde 3-phosphate dehydrogenase (phosphorylating): gap (GU243_04270), GU243_06235, GU243_15405.
(7) 3-Phospho-D-glyceroyl phosphate <=> 3-Phospho-D-glycerate. ATP + 3-Phospho-D-glycerate <=> ADP + 3-Phospho-D-glyceroyl phosphate (R01512, EC 2.7.2.3). Catalysed by phosphoglycerate kinase: pgk (GU243_04275).
(8) 3-Phospho-D-glycerate <=> 2-Phospho-D-glycerate. 2-Phospho-D-glycerate <=> 3-Phospho-D-glycerate (R01518, EC 5.4.2.11). Catalysed by 2,3-bisphosphoglycerate-dependent phosphoglycerate mutase: GU243_20050.
(9) 2-Phospho-D-glycerate <=> Phosphoenolpyruvate. 2-Phospho-D-glycerate <=> Phosphoenolpyruvate + H2O (R00658, EC 4.2.1.11). Catalysed by enolase 1/2/3: GU243_22380.
(10) Phosphoenolpyruvate => Pyruvate. ATP + Pyruvate <=> ADP + Phosphoenolpyruvate (R00200, EC 2.7.1.40). Catalysed by pyruvate kinase: pyk (GU243_02945).

Formaldehyde assimilation, ribulose monophosphate pathway (module M00345, complete in this genome):
(1) D-Ribulose 5-phosphate + Formaldehyde <=> D-arabino-Hex-3-ulose 6-phosphate (R05338, EC 4.1.2.43). Catalysed by 3-hexulose-6-phosphate synthase: hxlA (GU243_15480).
(2) D-arabino-Hex-3-ulose 6-phosphate <=> D-Fructose 6-phosphate (R05339, EC 5.3.1.27). Catalysed by 6-phospho-3-hexuloisomerase: hxlB (GU243_15485).
(3) D-Fructose 6-phosphate => D-Fructose 1,6-bisphosphate. Reaction R00756 (GU243_09745), as in step 3 of module M00001.
(4) D-Fructose 1,6-bisphosphate <=> D-Glyceraldehyde 3-phosphate. Reaction R01068 (GU243_11910, fbaA), as in step 4 of module M00001.

Glycine cleavage system (module M00621, complete in this genome):
(1) Glycine + Lipoylprotein <=> [Protein]-S8-aminomethyldihydrolipoyllysine + CO2 (R03425, EC 1.4.4.2). Catalysed by glycine cleavage system P protein (glycine dehydrogenase): gcvP (GU243_20255).
(2) [Protein]-S8-aminomethyldihydrolipoyllysine + Tetrahydrofolate <=> Dihydrolipoylprotein + 5,10-Methylenetetrahydrofolate + Ammonia (R04125, EC 2.1.2.10). Catalysed by glycine cleavage system T protein (aminomethyltransferase): gcvT (GU243_11280).
(3) Dihydrolipoylprotein => Lipoylprotein. Dihydrolipoylprotein + NAD+ <=> Lipoylprotein + NADH + H+ (R03815, EC 1.8.1.4). Catalysed by dihydrolipoyl dehydrogenase: lpdA (GU243_02520).
(4) From the substrate of step 2: Glycine + Tetrahydrofolate => Ammonia + 5,10-Methylenetetrahydrofolate. Glycine + Tetrahydrofolate + NAD+ <=> 5,10-Methylenetetrahydrofolate + Ammonia + CO2 + NADH + H+ (R01221, EC 1.4.1.27). Catalysed by glycine cleavage system P protein (glycine dehydrogenase): gcvP; dihydrolipoyl dehydrogenase: lpdA; glycine cleavage system T protein (aminomethyltransferase): gcvT; glycine cleavage system H protein: gcvH (GU243_02110), gcvH (GU243_11275).

Serine biosynthesis, glycerate-3P => serine (module M00020, complete in this genome):
(1) 3-Phospho-D-glycerate => 3-Phosphonooxypyruvate. 3-Phospho-D-glycerate + NAD+ <=> 3-Phosphonooxypyruvate + NADH + H+ (R01513, EC 1.1.1.95). Catalysed by D-3-phosphoglycerate dehydrogenase / 2-oxoglutarate reductase: GU243_06690, GU243_10200, GU243_15345.
(2) 3-Phosphonooxypyruvate => O-Phospho-L-serine. O-Phospho-L-serine + 2-Oxoglutarate <=> 3-Phosphonooxypyruvate + L-Glutamate (R04173, EC 2.6.1.52). Catalysed by phosphoserine aminotransferase: GU243_20360.
(3) O-Phospho-L-serine => L-Serine. O-Phospho-L-serine + H2O <=> L-Serine + Orthophosphate (R00582, EC 3.1.3.3). Catalysed by phosphoserine phosphatase: serB (GU243_04445).

Citrate cycle, first carbon oxidation, oxaloacetate => 2-oxoglutarate (module M00010, complete in this genome):
(1) Oxaloacetate + Acetyl-CoA <=> Citrate. Citrate + CoA <=> Acetyl-CoA + H2O + Oxaloacetate (R00351, EC 2.3.3.1, 2.3.3.5). Catalysed by citrate synthase: GU243_08170; 2-methylcitrate synthase: GU243_02005.
(2) Citrate => Isocitrate. Citrate <=> cis-Aconitate + H2O (R01325, EC 4.2.1.3). Catalysed by aconitate hydratase A / 2-methylisocitrate dehydratase: acnA (GU243_02665). Then: Isocitrate <=> cis-Aconitate + H2O (R01900, EC 4.2.1.3). Catalysed by aconitate hydratase A / 2-methylisocitrate dehydratase: acnA. Alternatively: Citrate <=> Isocitrate (R01324, EC 4.2.1.3). Catalysed by aconitate hydratase A / 2-methylisocitrate dehydratase: acnA.
(3) Isocitrate => 2-Oxoglutarate. Isocitrate + NADP+ <=> Oxalosuccinate + NADPH + H+ (R01899, EC 1.1.1.42). Catalysed by isocitrate dehydrogenase: GU243_22150. Then: Oxalosuccinate <=> 2-Oxoglutarate + CO2 (R00268, EC 1.1.1.42). Catalysed by isocitrate dehydrogenase: GU243_22150. Alternatively: Isocitrate + NADP+ <=> 2-Oxoglutarate + CO2 + NADPH + H+ (R00267, EC 1.1.1.42). Catalysed by isocitrate dehydrogenase: GU243_22150.

Reductive pentose phosphate cycle (Calvin cycle) (module M00165, partly present):
(1) CO2 + D-Ribulose 1,5-bisphosphate => 3-Phospho-D-glycerate. Reaction R00024. No gene is listed for this step.
(2) 3-Phospho-D-glycerate <=> 3-Phospho-D-glyceroyl phosphate. Reaction R01512 (pgk), as in step 7 of module M00001.
(3) 3-Phospho-D-glyceroyl phosphate <=> D-Glyceraldehyde 3-phosphate. Reaction R01061 (gap, GU243_06235, GU243_15405), as in step 6 of module M00001.
(4) D-Glyceraldehyde 3-phosphate <=> Glycerone phosphate. Reaction R01015 (GU243_04280), as in step 5 of module M00001.
(5) D-Glyceraldehyde 3-phosphate + Glycerone phosphate <=> D-Fructose 1,6-bisphosphate. Reaction R01068 (GU243_11910, fbaA), as in step 4 of module M00001.
(6) D-Fructose 1,6-bisphosphate => D-Fructose 6-phosphate. D-Fructose 1,6-bisphosphate + H2O <=> D-Fructose 6-phosphate + Orthophosphate (R00762, EC 3.1.3.11). Catalysed by fructose-1,6-bisphosphatase II: glpX (GU243_24055).
(7) D-Fructose 6-phosphate + D-Glyceraldehyde 3-phosphate <=> D-Erythrose 4-phosphate + D-Xylulose 5-phosphate. Reaction R01067 (GU243_01235, GU243_04320, GU243_15440), as in step 8 of module M00004.
(8) D-Erythrose 4-phosphate + Glycerone phosphate => Sedoheptulose 1,7-bisphosphate. Sedoheptulose 1,7-bisphosphate <=> Glycerone phosphate + D-Erythrose 4-phosphate (R01829, EC 4.1.2.13). Catalysed by fructose-bisphosphate aldolase, class II: GU243_11910, fbaA.
(9) From the product of step 7: D-Erythrose 4-phosphate + D-Fructose 6-phosphate <=> Sedoheptulose 7-phosphate + D-Glyceraldehyde 3-phosphate. Reaction R08575 (tal), as in step 7 of module M00004.
(10) From the product of step 8: Sedoheptulose 1,7-bisphosphate => Sedoheptulose 7-phosphate. Reaction R01845. No gene is listed for this step.
(11) Sedoheptulose 7-phosphate + D-Glyceraldehyde 3-phosphate <=> D-Ribose 5-phosphate + D-Xylulose 5-phosphate. Reaction R01641 (GU243_01235, GU243_04320, GU243_15440), as in step 6 of module M00004.
(12) D-Ribose 5-phosphate <=> D-Ribulose 5-phosphate. Reaction R01056 (GU243_03920, GU243_05115, GU243_05990, GU243_15425), as in step 5 of module M00004.
(13) From the product of step 11: D-Xylulose 5-phosphate <=> D-Ribulose 5-phosphate. Reaction R01529 (rpe), as in step 4 of module M00004.
(14) D-Ribulose 5-phosphate => D-Ribulose 1,5-bisphosphate. Reaction R01523. No gene is listed for this step.

Citrate cycle (TCA cycle, Krebs cycle) (module M00009, partly present):
(1) Acetyl-CoA + Oxaloacetate <=> Citrate. Reaction R00351 (GU243_08170, GU243_02005), as in step 1 of module M00010.
(2) Citrate => Isocitrate. Reaction R01325 (acnA), as in step 2 of module M00010. Then: Reaction R01900 (acnA), as in step 2 of module M00010. Alternatively: Reaction R01324 (acnA), as in step 2 of module M00010.
(3) Isocitrate => 2-Oxoglutarate. Reaction R01899 (GU243_22150), as in step 3 of module M00010. Then: Reaction R00268 (GU243_22150), as in step 3 of module M00010. Alternatively: Reaction R00267 (GU243_22150), as in step 3 of module M00010.
(4) 2-Oxoglutarate + Enzyme N6-(lipoyl)lysine => [Dihydrolipoyllysine-residue succinyltransferase] S-succinyldihydrolipoyllysine. 2-Oxoglutarate + Thiamin diphosphate <=> 3-Carboxy-1-hydroxypropyl-ThPP + CO2 (R00621, EC 1.2.4.2). Catalysed by multifunctional 2-oxoglutarate metabolism enzyme: GU243_07290. Then: 3-Carboxy-1-hydroxypropyl-ThPP + Enzyme N6-(lipoyl)lysine <=> [Dihydrolipoyllysine-residue succinyltransferase] S-succinyldihydrolipoyllysine + Thiamin diphosphate (R03316, EC 1.2.4.2). Catalysed by multifunctional 2-oxoglutarate metabolism enzyme: GU243_07290. Alternatively: 2-Oxoglutarate + Enzyme N6-(lipoyl)lysine <=> [Dihydrolipoyllysine-residue succinyltransferase] S-succinyldihydrolipoyllysine + CO2 (R01700, EC 1.2.4.2). Catalysed by multifunctional 2-oxoglutarate metabolism enzyme: GU243_07290.
(5) [Dihydrolipoyllysine-residue succinyltransferase] S-succinyldihydrolipoyllysine => Succinyl-CoA + Enzyme N6-(dihydrolipoyl)lysine. Succinyl-CoA + Enzyme N6-(dihydrolipoyl)lysine <=> CoA + [Dihydrolipoyllysine-residue succinyltransferase] S-succinyldihydrolipoyllysine (R02570, EC 2.3.1.61). Catalysed by multifunctional 2-oxoglutarate metabolism enzyme: GU243_07290.
(6) Enzyme N6-(dihydrolipoyl)lysine => Enzyme N6-(lipoyl)lysine. Enzyme N6-(dihydrolipoyl)lysine + NAD+ <=> Enzyme N6-(lipoyl)lysine + NADH + H+ (R07618, EC 1.8.1.4). Catalysed by dihydrolipoyl dehydrogenase: lpdA.
(7) Succinyl-CoA <=> Succinate. ATP + Succinate + CoA <=> ADP + Orthophosphate + Succinyl-CoA (R00405, EC 6.2.1.5). Catalysed by succinyl-CoA synthetase alpha subunit: sucD (GU243_20505); succinyl-CoA synthetase beta subunit: sucC (GU243_20500).
(8) Succinate <=> Fumarate. Quinone + Succinate <=> Hydroquinone + Fumarate (R02164, EC 1.3.5.1). Catalysed by succinate dehydrogenase flavoprotein subunit: GU243_22290; succinate dehydrogenase iron-sulfur subunit: sdhB (GU243_22285); succinate dehydrogenase cytochrome b subunit: sdhC (GU243_22300); succinate dehydrogenase membrane anchor subunit: GU243_22295.
(9) Fumarate <=> (S)-Malate. (S)-Malate <=> Fumarate + H2O (R01082, EC 4.2.1.2). Catalysed by fumarate hydratase, class II: GU243_22540.
(10) (S)-Malate => Oxaloacetate. Reaction R00342 or R00361. No gene is listed for this step.

Photorespiration (module M00532, partly present):
(1) D-Ribulose 1,5-bisphosphate => 2-Phosphoglycolate + 3-Phospho-D-glycerate. Reaction R03140. No gene is listed for this step.
(2) 2-Phosphoglycolate => Glycolate. Reaction R01334. No gene is listed for this step.
(3) Glycolate + Oxygen => Glyoxylate + Hydrogen peroxide. Reaction R00475. No gene is listed for this step.
(4) Hydrogen peroxide => Oxygen. 2 Hydrogen peroxide <=> Oxygen + 2 H2O (R00009, EC 1.11.1.6). Catalysed by catalase: GU243_10145.
(5) From the product of step 3: Glyoxylate + L-Glutamate => 2-Oxoglutarate + Glycine. Glycine + 2-Oxoglutarate <=> Glyoxylate + L-Glutamate (R00372, EC 2.6.1.44). Catalysed by alanine-glyoxylate transaminase / serine-glyoxylate transaminase / serine-pyruvate transaminase: GU243_02035.
  Alternative to step 5: Glyoxylate => Glycine. L-Alanine + Glyoxylate <=> Pyruvate + Glycine (R00369, EC 2.6.1.44). Catalysed by alanine-glyoxylate transaminase / serine-glyoxylate transaminase / serine-pyruvate transaminase: GU243_02035.
(6) Glycine => L-Serine. 5,10-Methylenetetrahydrofolate + Glycine + H2O <=> Tetrahydrofolate + L-Serine (R00945, EC 2.1.2.1). Catalysed by glycine hydroxymethyltransferase: GU243_11270, GU243_15230, GU243_22245.
(7) L-Serine + Glyoxylate <=> Hydroxypyruvate + Glycine (R00588, EC 2.6.1.45). Catalysed by alanine-glyoxylate transaminase / serine-glyoxylate transaminase / serine-pyruvate transaminase: GU243_02035.
(8) Hydroxypyruvate => D-Glycerate. Reaction R01388 or R01392. No gene is listed for this step.
(9) D-Glycerate => 3-Phospho-D-glycerate. Reaction R01514. No gene is listed for this step.
(10) From the product of step 7: Glycine => Ammonia. Reaction R01221 (gcvP, lpdA, gcvT, gcvH), as in step 4 of module M00621.

Semi-phosphorylative Entner-Doudoroff pathway, gluconate => glycerate-3P (module M00308, partly present):
(1) D-Gluconic acid => 2-Dehydro-3-deoxy-D-gluconate. Reaction R01538. No gene is listed for this step.
(2) 2-Dehydro-3-deoxy-D-gluconate => 2-Dehydro-3-deoxy-6-phospho-D-gluconate. ATP + 2-Dehydro-3-deoxy-D-gluconate <=> ADP + 2-Dehydro-3-deoxy-6-phospho-D-gluconate (R01541, EC 2.7.1.45). Catalysed by 2-dehydro-3-deoxygluconokinase: GU243_00690, GU243_13435.
(3) 2-Dehydro-3-deoxy-6-phospho-D-gluconate <=> D-Glyceraldehyde 3-phosphate + Pyruvate (R05605, EC 4.1.2.14). Catalysed by 2-dehydro-3-deoxyphosphogluconate aldolase / (4S)-4-hydroxy-2-oxoglutarate aldolase: GU243_00695, eda (GU243_00830), GU243_10185, GU243_12495, eda (GU243_13420).
(4) D-Glyceraldehyde 3-phosphate <=> 3-Phospho-D-glyceroyl phosphate. Reaction R01061 (gap, GU243_06235, GU243_15405), as in step 6 of module M00001.
(5) 3-Phospho-D-glyceroyl phosphate <=> 3-Phospho-D-glycerate. Reaction R01512 (pgk), as in step 7 of module M00001.

Further reactions:
  Acetyl-CoA => Malonyl-CoA. ATP + Acetyl-CoA + HCO3- <=> ADP + Orthophosphate + Malonyl-CoA (R00742, EC 6.4.1.2). Catalysed by acetyl-CoA/propionyl-CoA/long-chain acyl-CoA carboxylase, biotin carboxylase, biotin carboxyl carrier protein: GU243_22895.
  Propanoyl-CoA => (S)-Methylmalonyl-CoA. ATP + Propanoyl-CoA + HCO3- <=> ADP + Orthophosphate + (S)-Methylmalonyl-CoA (R01859, EC 6.4.1.3). Catalysed by acetyl-CoA/propionyl-CoA/long-chain acyl-CoA carboxylase, biotin carboxylase, biotin carboxyl carrier protein: GU243_22895; propionyl-CoA/long-chain acyl-CoA carboxylase carboxyl transferase subunit: GU243_22935.
  Crotonoyl-CoA <=> (S)-3-Hydroxybutanoyl-CoA. (S)-3-Hydroxybutanoyl-CoA <=> Crotonoyl-CoA + H2O (R03026, EC 4.2.1.150). Catalysed by short-chain-enoyl-CoA hydratase: GU243_03770, GU243_11560.
  Acetoacetyl-CoA <=> Acetyl-CoA. 2 Acetyl-CoA <=> CoA + Acetoacetyl-CoA (R00238, EC 2.3.1.9). Catalysed by acetyl-CoA C-acetyltransferase: GU243_04385, GU243_04530, GU243_09660, GU243_13270, GU243_14800, GU243_16735, GU243_18840, GU243_23805.
  Pyruvate => Phosphoenolpyruvate. ATP + Pyruvate + H2O <=> AMP + Phosphoenolpyruvate + Orthophosphate (R00199, EC 2.7.9.2). Catalysed by pyruvate, water dikinase: ppsA (GU243_11105).
  Phosphoenolpyruvate => Oxaloacetate. Orthophosphate + Oxaloacetate <=> H2O + Phosphoenolpyruvate + CO2 (R00345, EC 4.1.1.31). Catalysed by phosphoenolpyruvate carboxylase: GU243_19480.
  (S)-Malate <=> Pyruvate. (S)-Malate + NAD+ <=> Pyruvate + CO2 + NADH + H+ (R00214, EC 1.1.1.38). Catalysed by malate dehydrogenase (oxaloacetate-decarboxylating): GU243_13040, GU243_16635.
  Acetyl phosphate <=> Acetyl-CoA. Acetyl-CoA + Orthophosphate <=> CoA + Acetyl phosphate (R00230, EC 2.3.1.8). Catalysed by phosphate acetyltransferase: GU243_11490.
  Acetate => Acetyl-CoA. ATP + Acetate + CoA <=> AMP + Diphosphate + Acetyl-CoA (R00235, EC 6.2.1.1). Catalysed by acetyl-CoA synthetase: acs (GU243_12255), acs (GU243_19030).
  10-Formyltetrahydrofolate => 5,10-Methenyltetrahydrofolate. 5,10-Methenyltetrahydrofolate + H2O <=> 10-Formyltetrahydrofolate + H+ (R01655, EC 3.5.4.9). Catalysed by methylenetetrahydrofolate dehydrogenase (NADP+) / methenyltetrahydrofolate cyclohydrolase: GU243_22250.
  5,10-Methenyltetrahydrofolate => 5,10-Methylenetetrahydrofolate. 5,10-Methylenetetrahydrofolate + NADP+ <=> 5,10-Methenyltetrahydrofolate + NADPH (R01220, EC 1.5.1.5). Catalysed by methylenetetrahydrofolate dehydrogenase (NADP+) / methenyltetrahydrofolate cyclohydrolase: GU243_22250.
  5,10-Methylenetetrahydrofolate => 5-Methyltetrahydrofolate. 5-Methyltetrahydrofolate + NAD+ <=> 5,10-Methylenetetrahydrofolate + NADH + H+ (R07168, EC 1.5.1.54). Catalysed by methylenetetrahydrofolate reductase (NADH): GU243_05755, GU243_11255.
  Propanoyl-CoA => Propenoyl-CoA. Propanoyl-CoA + Oxygen <=> Propenoyl-CoA + Hydrogen peroxide (R12356, EC 1.3.3.6). Catalysed by acyl-CoA oxidase: GU243_04520.
  3-Oxopropanoate => Acetyl-CoA. 3-Oxopropanoate + CoA + NAD+ <=> Acetyl-CoA + CO2 + NADH + H+ (R00705, EC 1.2.1.18, 1.2.1.27). Catalysed by malonate-semialdehyde dehydrogenase (acetylating) / methylmalonate-semialdehyde dehydrogenase: mmsA (GU243_18725), mmsA (GU243_20555), mmsA (GU243_23150).
  3-Oxopropanoate => Acetyl-CoA. 3-Oxopropanoate + CoA + NADP+ <=> Acetyl-CoA + CO2 + NADPH + H+ (R00706, EC 1.2.1.18). Catalysed by malonate-semialdehyde dehydrogenase (acetylating) / methylmalonate-semialdehyde dehydrogenase: mmsA.
  L-Serine => O-Acetyl-L-serine. L-Serine + Acetyl-CoA <=> O-Acetyl-L-serine + CoA (R00586, EC 2.3.1.30). Catalysed by serine O-acetyltransferase: cysE (GU243_06275).
  D-Ribose 5-phosphate <=> 5-Phospho-alpha-D-ribose 1-diphosphate. ATP + D-Ribose 5-phosphate <=> AMP + 5-Phospho-alpha-D-ribose 1-diphosphate (R01049, EC 2.7.6.1). Catalysed by ribose-phosphate pyrophosphokinase: GU243_22735.
  2-Methylcitrate => (Z)-But-2-ene-1,2,3-tricarboxylate. 2-Methylcitrate <=> (Z)-But-2-ene-1,2,3-tricarboxylate + H2O (R04424, EC 4.2.1.79). Catalysed by 2-methylcitrate dehydratase: GU243_02015.
  (Z)-But-2-ene-1,2,3-tricarboxylate <=> (2S,3R)-3-Hydroxybutane-1,2,3-tricarboxylate. (2S,3R)-3-Hydroxybutane-1,2,3-tricarboxylate <=> (Z)-But-2-ene-1,2,3-tricarboxylate + H2O (R04425, EC 4.2.1.99). Catalysed by aconitate hydratase A / 2-methylisocitrate dehydratase: acnA.
  Isocitrate => Glyoxylate. Isocitrate <=> Succinate + Glyoxylate (R00479, EC 4.1.3.1). Catalysed by isocitrate/methylisocitrate lyase: aceA (GU243_19340).
  Pyruvate => Acetyl-CoA. Pyruvate + CoA + NAD+ <=> Acetyl-CoA + CO2 + NADH + H+ (R00209, EC 1.2.1.104). Catalysed by pyruvate dehydrogenase E1 component: aceE (GU243_06350), aceE (GU243_12940); dihydrolipoyl dehydrogenase: lpdA; pyruvate dehydrogenase E2 component (dihydrolipoyllysine-residue acetyltransferase): sucB (GU243_02515).
  Butanoyl-CoA => Crotonoyl-CoA. Butanoyl-CoA + FAD <=> FADH2 + Crotonoyl-CoA (R01175, EC 1.3.3.6). Catalysed by acyl-CoA oxidase: GU243_04520.
  (S)-3-Hydroxybutanoyl-CoA <=> Acetoacetyl-CoA. (S)-3-Hydroxybutanoyl-CoA + NADP+ <=> Acetoacetyl-CoA + NADPH + H+ (R01976, EC 1.1.1.157). Catalysed by 3-hydroxybutyryl-CoA dehydrogenase: GU243_03765, GU243_05110, GU243_11555.
  2-Oxoglutarate => Succinyl-CoA. 2-Oxoglutarate + CoA + NAD+ <=> Succinyl-CoA + CO2 + NADH + H+ (R08549, EC 1.2.1.105). Catalysed by dihydrolipoyl dehydrogenase: lpdA; multifunctional 2-oxoglutarate metabolism enzyme: GU243_07290.
  alpha-D-Glucose 6-phosphate <=> beta-D-Fructose 6-phosphate (R02740, EC 5.3.1.9). Catalysed by glucose-6-phosphate isomerase: GU243_04310.
  L-Serine => Ammonia + Pyruvate. L-Serine <=> Pyruvate + Ammonia (R00220, EC 4.3.1.17, 4.3.1.19). Catalysed by L-serine dehydratase: GU243_11265, GU243_15255; threonine dehydratase: GU243_13095, GU243_22470.
  D-Gluconic acid => 6-Phospho-D-gluconate. ATP + D-Gluconic acid <=> ADP + 6-Phospho-D-gluconate (R01737, EC 2.7.1.12). Catalysed by gluconokinase: GU243_14030, GU243_21970.
  Formaldehyde => Formate. Formaldehyde + NAD+ + H2O <=> Formate + NADH + H+ (R00604, EC 1.2.1.46). Catalysed by glutathione-independent formaldehyde dehydrogenase: fdhA (GU243_20880).

Other genes on the map:
  prpB (GU243_02010): methylisocitrate lyase [K03417; EC 4.1.3.30]

Modules complete in this genome:
  Serine biosynthesis, glycerate-3P => serine (M00020)
  Cysteine biosynthesis, serine => cysteine (M00021)
  Formaldehyde assimilation, ribulose monophosphate pathway (M00345)
  Citrate cycle, first carbon oxidation, oxaloacetate => 2-oxoglutarate (M00010)
  Glycolysis, core module involving three-carbon compounds (M00002)
  Pentose phosphate pathway (Pentose phosphate cycle) (M00004)
  PRPP biosynthesis, ribose-5P => PRPP (M00005)
  Pentose phosphate pathway, oxidative phase, glucose-6P => ribulose-5P (M00006)
  Glycolysis (Embden-Meyerhof pathway), glucose => pyruvate (M00001)
  Pentose phosphate pathway, non-oxidative phase, fructose-6P => ribose-5P (M00007)
  Glycine cleavage system (M00621)
  Pyruvate oxidation, pyruvate => acetyl-CoA (M00307)
